Cardiolipin Biosynthesis CL(18:0/18:1(11Z)/18:1(11Z)/20:3(5Z,8Z,11Z)) (SMP0084526, PW085544)

Organism: Caenorhabditis elegans
Category: Metabolic

Steps
1. NADH + Dihydroxyacetone phosphate + Hydrogen Ion => NAD + Glycerol 3-phosphate; catalyst: Glycerol-3-phosphate dehydrogenase [NAD(+)], cytoplasmic (gpdh-2)
2. Stearoyl-CoA + Glycerol 3-phosphate => Coenzyme A + LPA(18:0/0:0); catalyst: Probable glycerol-3-phosphate acyltransferase, mitochondrial (acl-6)
3. LPA(18:0/0:0) + cis-Vaccenoyl-CoA => Coenzyme A + PA(18:0/18:1(11Z)); catalyst: Putative 1-acyl-sn-glycerol-3-phosphate acyltransferase acl-1 (acl-1)
4. Transport: PA(18:0/18:1(11Z)) [Mitochondrial Outer Membrane] => PA(18:0/18:1(11Z)) [Mitochondrial Inner Membrane]
5. Cytidine triphosphate + PA(18:0/18:1(11Z)) => CDP-DG(18:0/18:1(11Z)) + Pyrophosphate; catalyst: Phosphatidate cytidylyltransferase (cdgs-1); EC 2.7.7.41
6. CDP-DG(18:0/18:1(11Z)) + Glycerol 3-phosphate => Cytidine monophosphate + PGP(18:0/18:1(11Z)); catalyst: CDP-diacylglycerol--glycerol-3-phosphate 3-phosphatidyltransferase (pgs-1); EC 2.7.8.5
7. Water + PGP(18:0/18:1(11Z)) => PG(18:0/18:1(11Z)) + Phosphate; catalyst: Uncharacterized protein (F13D11.3)
8. CDP-DG(18:1(11Z)/20:3(5Z,8Z,11Z)) + PG(18:0/18:1(11Z)) => Cytidine monophosphate + CL(18:0/18:1(11Z)/18:1(11Z)/20:3(5Z,8Z,11Z)); catalyst: Probable cardiolipin synthase (CMP-forming) (crls-1)

Linked pathways
Glycolysis via Dihydroxyacetone phosphate

Proteins
Probable glycerol-3-phosphate dehydrogenase 2 (gpdh-2, P34517); Probable cardiolipin synthase (CMP-forming) (crls-1, O01916); Uncharacterized protein (F13D11.3, Q19388); CDP-diacylglycerol--glycerol-3-phosphate 3-phosphatidyltransferase (pgs-1, Q9BL79); Phosphatidate cytidylyltransferase (cdgs-1, P53439); Putative 1-acyl-sn-glycerol-3-phosphate acyltransferase acl-1 (acl-1, Q93841); Probable glycerol-3-phosphate acyltransferase, mitochondrial (acl-6, Q22949)

Metabolites
CDP-DG(18:0/18:1(11Z)); CDP-DG(18:1(11Z)/20:3(5Z,8Z,11Z)); CL(18:0/18:1(11Z)/18:1(11Z)/20:3(5Z,8Z,11Z)); Coenzyme A; Cytidine monophosphate; Cytidine triphosphate; Dihydroxyacetone phosphate; Glycerol 3-phosphate; Hydrogen Ion; LPA(18:0/0:0); NAD; NADH; PA(18:0/18:1(11Z)); PG(18:0/18:1(11Z)); PGP(18:0/18:1(11Z)); Phosphate; Pyrophosphate; Stearoyl-CoA; Water; cis-Vaccenoyl-CoA

Description
Cardiolipin (CL) is an important component of the inner mitochondrial membrane where it constitutes about 20% of the total lipid composition. It is essential for the optimal function of numerous enzymes that are involved in mitochondrial energy metabolism (Wikipedia). Cardiolipin biosynthesis occurs mainly in the mitochondria, but there also exists an alternative synthesis route for CDP-diacylglycerol that takes place in the endoplasmic reticulum. This second route may supplement this pathway. All membrane-localized enzymes are coloured dark green in the image. First, dihydroxyacetone phosphate (or glycerone phosphate) from glycolysis is used by the cytosolic enzyme glycerol-3-phosphate dehydrogenase [NAD(+)] to synthesize sn-glycerol 3-phosphate. Second, the mitochondrial outer membrane enzyme glycerol-3-phosphate acyltransferase esterifies an acyl-group to the sn-1 position of sn-glycerol 3-phosphate to form 1-acyl-sn-glycerol 3-phosphate (lysophosphatidic acid or LPA). Third, the enzyme 1-acyl-sn-glycerol-3-phosphate acyltransferase converts LPA into phosphatidic acid (PA or 1,2-diacyl-sn-glycerol 3-phosphate) by esterifying an acyl-group to the sn-2 position of the glycerol backbone. PA is then transferred to the inner mitochondrial membrane to continue cardiolipin synthesis. Fourth, magnesium-dependent phosphatidate cytidylyltransferase catalyzes the conversion of PA into CDP-diacylglycerol. Fifth, CDP-diacylglycerol--glycerol-3-phosphate 3-phosphatidyltransferase synthesizes phosphatidylglycerophosphate (PGP). Sixth, phosphatidylglycerophosphatase and protein-tyrosine phosphatase dephosphorylates PGP to form phosphatidylglycerol (PG). Last, cardiolipin synthase catalyzes the synthesis of cardiolipin by transferring a phosphatidyl group from a second CDP-diacylglycerol to PG.